Lysine metabolism in Salmonella enterica subsp enterica serovar Dublin str 3246
Subsystem of AGORA2 Salmonella enterica subsp enterica serovar Dublin str 3246, a genome-scale metabolic model of Salmonella enterica subsp enterica serovar Dublin str 3246, version 2.01. It holds 15 reactions and 12 genes.

reaction | equation | compartment | EC | gene rule | PMID
4-hydroxy-tetrahydrodipicolinate synthase | L-Aspartate 4-semialdehyde + Pyruvate <=> 4-hydroxy-tetrahydrodipicolinate + Water + proton | cytosol | - | 909945.3.2797.peg | -
4-hydroxy-tetrahydrodipicolinate reductase | 4-hydroxy-tetrahydrodipicolinate + proton + Nicotinamide adenine dinucleotide - reduced <=> Water + Nicotinamide adenine dinucleotide + 2,3,4,5-Tetrahydrodipicolinate | cytosol | - | 909945.3.67.peg | -
tetrahydrodipicolinate succinylase | Water + Succinyl-CoA + 2,3,4,5-Tetrahydrodipicolinate => Coenzyme A + N-Succinyl-2-L-amino-6-oxoheptanedioate | cytosol | 2.3.1.117 | 909945.3.232.peg | -
succinyldiaminopimelate transaminase | 2-Oxoglutarate + N-Succinyl-LL-2,6-diaminoheptanedioate <=> L-glutamate + N-Succinyl-2-L-amino-6-oxoheptanedioate | cytosol | 2.6.1.17 | 909945.3.3740_8.peg | -
5-aminopentanoate:2-oxoglutarate aminotransferase | 5-Aminopentanoate + 2-Oxoglutarate <=> L-glutamate + 5-Oxopentanoate | cytosol | 2.6.1.48 | - | -
glutarate-semialdehyde:NAD+ oxidoreductase | Water + Nicotinamide adenine dinucleotide + 5-Oxopentanoate <=> Glutarate + 2 proton + Nicotinamide adenine dinucleotide - reduced | cytosol | 1.2.1.20 | - | -
glutaryl-CoA synthetase | ATP + Coenzyme A + Glutarate => ADP + glutaryl-CoA(5-) + hydrogenphosphate | cytosol | 6.2.1.6 | - | -
N-acetyl-L,L-diaminopimelate deacetylase | Water + N6-Acetyl-LL-2,6-diaminoheptanedioate <=> LL-2,6-Diaminoheptanedioate + Acetate | cytosol | 3.5.1.47 | 909945.3.4227_17.peg | -
diaminopimelate epimerase | LL-2,6-Diaminoheptanedioate <=> meso-2,6-Diaminoheptanedioate | cytosol | 5.1.1.7 | SD3246_RS26190 | -
diaminopimelate decarboxylase | meso-2,6-Diaminoheptanedioate + proton => Carbon dioxide + L-lysine | cytosol | 4.1.1.20 | 909945.3.2499_21.peg or 909945.3.2657_21.peg | -
Lysine 2,3-aminomutase (EC 5.4.3.2) | L-lysine <=> (3S)-3,6-Diaminohexanoate | cytosol | 5.4.3.2 | SD3246_RS27905 | -
lysine decarboxylase | proton + L-lysine => 1,5-Diaminopentane + Carbon dioxide | cytosol | 4.1.1.18 | SD3246_RS20165 or SD3246_RS08955 | -
Cadaverine aminotranferase | 1,5-Diaminopentane + 2-Oxoglutarate => L-glutamate + Water + proton + Piperideine | cytosol | - | - | -
Piperideine dehydrogenase | 2 Water + Nicotinamide adenine dinucleotide + Piperideine => 5-Aminopentanoate + proton + Nicotinamide adenine dinucleotide - reduced | cytosol | 1.5.1 | - | -
succinyl-diaminopimelate desuccinylase | Water + N-Succinyl-LL-2,6-diaminoheptanedioate => LL-2,6-Diaminoheptanedioate + Succinate | cytosol | 3.5.1.18 | 909945.3.2791.peg | -

Genes: 909945.3.67.peg, 909945.3.2797.peg, 909945.3.4227_17.peg, 909945.3.2499_21.peg, 909945.3.2657_21.peg, SD3246_RS26190, SD3246_RS27905, SD3246_RS20165, SD3246_RS08955, 909945.3.2791.peg, 909945.3.3740_8.peg, 909945.3.232.peg